propane degradation II in an organism or community that the file does not name
Subsystem of metaCycRxns (SysBioChalmers/RAVEN), a genome-scale metabolic model of an organism or community that the file does not name. It holds 5 reactions.

1. propane,NADH:oxygen oxidoreductase (RXN-17568), EC 1.14.13.227
   CH3-CH2-CH3 + NADH + O2 + H+ => 2-Propanol + NAD + H2O
   Evidence: PMID 12637544

2. propan-2-ol:NAD+ oxidoreductase (RXN-17571)
   2-Propanol + NAD <=> Acetone + NADH + H+

3. RXN-17569
   Acetone + NADH + O2 + H+ => Acetol + NAD + H2O
   Evidence: PMID 12637544

4. RXN-17578
   Acetol + NADPH + O2 + H+ => hydroxymethylene acetate + NADP + H2O

5. RXN-17579
   hydroxymethylene acetate => Acetate + Formaldehyde + H+